A KEGG organism pathway
Organism: Ralstonia pickettii 12D (Prokaryotes > Bacteria > Betaproteobacteria > Ralstonia)
The steps and any description are KEGG's general ones. This genome's genes are matched to them by orthology.

Reaction sequence 1
1. L-Tyrosine <=> 3-(4-Hydroxyphenyl)pyruvate. L-Tyrosine + 2-Oxoglutarate <=> 3-(4-Hydroxyphenyl)pyruvate + L-Glutamate (R00734, EC 2.6.1.57, 2.6.1.9). Catalysed by histidinol-phosphate aminotransferase: Rpic12D_0846, Rpic12D_2881, Rpic12D_3021; aromatic-amino-acid transaminase: Rpic12D_0940.
2. 3-(4-Hydroxyphenyl)pyruvate => Homogentisate. 3-(4-Hydroxyphenyl)pyruvate + Oxygen <=> Homogentisate + CO2 (R02521, EC 1.13.11.27). Catalysed by 4-hydroxyphenylpyruvate dioxygenase: Rpic12D_3041, Rpic12D_4410.
3. Homogentisate => 4-Maleylacetoacetate. Homogentisate + Oxygen <=> 4-Maleylacetoacetate (R02519, EC 1.13.11.5). Catalysed by homogentisate 1,2-dioxygenase: Rpic12D_3462.
4. 4-Maleylacetoacetate <=> 4-Fumarylacetoacetate (R03181, EC 5.2.1.2). Catalysed by maleylacetoacetate isomerase: Rpic12D_0261.
5. 4-Fumarylacetoacetate => Acetoacetate + Fumarate. Acetoacetate + Fumarate <=> 4-Fumarylacetoacetate + H2O (R01364, EC 3.7.1.2). Catalysed by fumarylacetoacetase: Rpic12D_3463; fumarylacetoacetate (FAA) hydrolase: Rpic12D_0162.

Reaction sequence 2
1. 3,4-Dihydroxyphenylacetate <=> 2-Hydroxy-5-carboxymethylmuconate semialdehyde. 3,4-Dihydroxyphenylacetate + Oxygen <=> 2-Hydroxy-5-carboxymethylmuconate semialdehyde (R03303, EC 1.13.11.15). Catalysed by 3,4-dihydroxyphenylacetate 2,3-dioxygenase: Rpic12D_1629.
2. 2-Hydroxy-5-carboxymethylmuconate semialdehyde <=> 5-Carboxymethyl-2-hydroxymuconate. 2-Hydroxy-5-carboxymethylmuconate semialdehyde + NAD+ + H2O <=> 5-Carboxymethyl-2-hydroxymuconate + NADH + H+ (R04418, EC 1.2.1.60). Catalysed by 5-carboxymethyl-2-hydroxymuconic-semialdehyde dehydrogenase: Rpic12D_1630.
3. 5-Carboxymethyl-2-hydroxymuconate <=> 5-Carboxy-2-oxohept-3-enedioate (R04379, EC 5.3.3.10). Catalysed by 5-carboxymethyl-2-hydroxymuconate isomerase: Rpic12D_1628, Rpic12D_2223.
4. 5-Carboxy-2-oxohept-3-enedioate => 2-Hydroxyhepta-2,4-dienedioate. 5-Carboxy-2-oxohept-3-enedioate <=> 2-Hydroxyhepta-2,4-dienedioate + CO2 (R04380, EC 4.1.1.68). Catalysed by 5-oxopent-3-ene-1,2,5-tricarboxylate decarboxylase / 2-hydroxyhepta-2,4-diene-1,7-dioate isomerase: Rpic12D_1631, Rpic12D_1632.
5. 2-Hydroxyhepta-2,4-dienedioate <=> 2-Oxohept-3-enedioate. 2-Oxohept-3-enedioate <=> 2-Hydroxyhepta-2,4-dienedioate (R04134, EC 5.3.3.-). Catalysed by 5-oxopent-3-ene-1,2,5-tricarboxylate decarboxylase / 2-hydroxyhepta-2,4-diene-1,7-dioate isomerase: Rpic12D_1631, Rpic12D_1632.

Further reactions
Tyramine => 4-Hydroxyphenylacetaldehyde. Tyramine + H2O + Oxygen <=> 4-Hydroxyphenylacetaldehyde + Ammonia + Hydrogen peroxide (R02382, EC 1.4.3.4). Catalysed by monoamine oxidase: Rpic12D_4441, Rpic12D_4452.
3-Fumarylpyruvate => Pyruvate + Fumarate. 3-Fumarylpyruvate + H2O <=> Fumarate + Pyruvate (R01085, EC 3.7.1.20). Catalysed by fumarylpyruvate hydrolase: Rpic12D_0260.
2-Hydroxyhepta-2,4-dienedioate => 2,4-Dihydroxyhept-2-enedioate. 2-Hydroxyhepta-2,4-dienedioate + H2O <=> 2,4-Dihydroxyhept-2-enedioate (R06897, EC 4.2.1.-). Catalysed by 2-oxo-hept-3-ene-1,7-dioate hydratase: Rpic12D_1627.
2,4-Dihydroxyhept-2-enedioate => Succinate semialdehyde. Succinate semialdehyde + Pyruvate <=> 2,4-Dihydroxyhept-2-enedioate (R01647, EC 4.1.2.52). Catalysed by 4-hydroxy-2-oxoheptanedioate aldolase: Rpic12D_1626.
Succinate semialdehyde => Succinate. Succinate semialdehyde + NAD+ + H2O <=> Succinate + NADH + H+ (R00713, EC 1.2.1.16). Catalysed by succinate-semialdehyde dehydrogenase / glutarate-semialdehyde dehydrogenase: Rpic12D_0700, Rpic12D_3399, Rpic12D_4428, Rpic12D_4703.
Succinate semialdehyde => Succinate. Succinate semialdehyde + NADP+ + H2O <=> Succinate + NADPH + H+ (R00714, EC 1.2.1.16, 1.2.1.79). Catalysed by succinate-semialdehyde dehydrogenase / glutarate-semialdehyde dehydrogenase: Rpic12D_0700, Rpic12D_3399, Rpic12D_4428, Rpic12D_4703.
2-Oxohept-3-enedioate => 2,4-Dihydroxyhept-2-enedioate. 2-Oxohept-3-enedioate + H2O <=> 2,4-Dihydroxyhept-2-enedioate (R04132, EC 4.2.1.-). Catalysed by 2-oxo-hept-3-ene-1,7-dioate hydratase: Rpic12D_1627.
Dopamine => 3,4-Dihydroxyphenylacetaldehyde. Dopamine + H2O + Oxygen <=> 3,4-Dihydroxyphenylacetaldehyde + Ammonia + Hydrogen peroxide (R04300, EC 1.4.3.4). Catalysed by monoamine oxidase: Rpic12D_4441, Rpic12D_4452.
3-Methoxytyramine => 3-Methoxy-4-hydroxyphenylacetaldehyde. 3-Methoxytyramine + H2O + Oxygen <=> 3-Methoxy-4-hydroxyphenylacetaldehyde + Hydrogen peroxide + Ammonia (R04890, EC 1.4.3.4). Catalysed by monoamine oxidase: Rpic12D_4441, Rpic12D_4452.
L-Noradrenaline => 3,4-Dihydroxymandelaldehyde. L-Noradrenaline + H2O + Oxygen <=> 3,4-Dihydroxymandelaldehyde + Ammonia + Hydrogen peroxide (R02532, EC 1.4.3.4). Catalysed by monoamine oxidase: Rpic12D_4441, Rpic12D_4452.
L-Normetanephrine => 3-Methoxy-4-hydroxyphenylglycolaldehyde. L-Normetanephrine + H2O + Oxygen <=> 3-Methoxy-4-hydroxyphenylglycolaldehyde + Ammonia + Hydrogen peroxide (R04893, EC 1.4.3.4). Catalysed by monoamine oxidase: Rpic12D_4441, Rpic12D_4452.
L-Adrenaline => 3,4-Dihydroxymandelaldehyde. L-Adrenaline + H2O + Oxygen <=> 3,4-Dihydroxymandelaldehyde + Methylamine + Hydrogen peroxide (R02919, EC 1.4.3.4). Catalysed by monoamine oxidase: Rpic12D_4441, Rpic12D_4452.
L-Metanephrine => 3-Methoxy-4-hydroxyphenylglycolaldehyde. L-Metanephrine + H2O + Oxygen <=> 3-Methoxy-4-hydroxyphenylglycolaldehyde + Hydrogen peroxide + Methylamine (R04894, EC 1.4.3.4). Catalysed by monoamine oxidase: Rpic12D_4441, Rpic12D_4452.
3,4-Dihydroxyphenylethyleneglycol <=> 3,4-Dihydroxymandelaldehyde. 3,4-Dihydroxyphenylethyleneglycol + NAD+ <=> 3,4-Dihydroxymandelaldehyde + NADH + H+ (R04880, EC 1.1.1.1). Catalysed by S-(hydroxymethyl)glutathione dehydrogenase / alcohol dehydrogenase: Rpic12D_0522; alcohol dehydrogenase, propanol-preferring: Rpic12D_4570.

This pathway is Tyrosine metabolism - Ralstonia pickettii 12D.
KEGG pathway rpf00350
Class: Metabolism > Amino acid metabolism

Modules complete in this genome
Tyrosine degradation, tyrosine => homogentisate (M00044)
Homoprotocatechuate degradation, homoprotocatechuate => 2-oxohept-3-enedioate (M00533)
